Glutathione metabolism in Homo sapiens
Subsystem of blankName (QuantitativeBiology/ai-hackathon-humangem), a genome-scale metabolic model of Homo sapiens. It holds 17 reactions and 32 genes.

1. S-(hydroxymethyl)glutathione dehydrogenase, EC 1.1.1.284
   formylglutathione + H+ + NADH ⇌ hydroxymethylglutathione + NAD+  (cytosol)
   Genes: ADH5
   Evidence: PMID 18288723

2. S-Formylglutathione hydrolase, EC 3.1.2.12
   formylglutathione + H2O → formate + GSH + H+  (cytosol)
   Genes: ESD
   Evidence: PMID 18288723

3. glutathione:hydrogen-peroxide oxidoreductase, EC 1.11.1.9, 1.11.1.15
   2 GSH + H2O2 → GSSG + 2 H2O  (cytosol)
   Genes: GPX7 or PRDX1 or PRDX6 or PRDX5 or GPX8 or PRDX3 or GPX4 or PRDX2 or GPX2 or GPX6 or GPX3 or GPX5 or GPX1
   Evidence: PMID 12427732, 2229017, 25178, 28781, 4209402, 6882790, 7437054

4. glutathione:NAD+ oxidoreductase, EC 1.8.1.7
   GSSG + H+ + NADH → 2 GSH + NAD+  (cytosol)
   Genes: GSR
   Evidence: PMID 10781871, 12821209, 237878, 31912, 4380255, 8981046, 9621574

5. glutathione gamma-glutamylaminopeptidase, EC 2.3.2.2, 3.4.11.4
   GSH + H2O → cys-gly + glutamate  (cytosol)
   Genes: GGT5 or GGT1 or GGTLC2 or GGT7 or GGT6 or GGTLC3
   Evidence: PMID 1968061, 3511062

6. L-cysteinylglycine dipeptidase, EC 3.4.11.1, 3.4.11.2
   cys-gly + H2O → cysteine + glycine  (cytosol)
   Genes: LAP3 or NPEPPS or ANPEP
   Evidence: PMID 16189153, 9751082

7. L-glutamate:L-cysteine gamma-ligase (ADP-forming), EC 6.3.2.2
   ATP + cysteine + glutamate → ADP + gamma-glutamyl-cysteine + H+ + Pi  (cytosol)
   Genes: GCLC and GCLM
   Evidence: PMID 10218110, 10978506

8. gamma-L-glutamyl-L-cysteine:glycine ligase (ADP-forming), EC 6.3.2.3
   ATP + gamma-glutamyl-cysteine + glycine → ADP + GSH + H+ + Pi  (cytosol)
   Genes: GSS
   Evidence: PMID 10978506, 11080313, 2888673

9. MAR08769, EC 2.3.2.2
   alanine [cytosol] + GSH [cytosol] → (5-L-glutamyl)-L-amino acid [extracellular] + cys-gly [extracellular]
   Genes: GGT5 or GGT1 or GGTLC2 or GGT7 or GGTLC1 or GGT6

10. MAR08770, EC 2.3.2.4
   (5-L-glutamyl)-L-amino acid [extracellular] → 5-oxoproline [cytosol] + alanine [cytosol]
   Genes: GGCT or GGACT

11. 5-oxo-L-proline amidohydrolase (ATP-hydrolysing), EC 3.5.2.9
   5-oxoproline + ATP + 2 H2O → ADP + glutamate + H+ + Pi  (cytosol)
   Genes: OPLAH
   Evidence: PMID 10078874, 9516961

12. L-cysteinylglycine dipeptidase, EC 3.4.11.1, 3.4.11.2
   cys-gly + H2O → cysteine + glycine  (extracellular)
   Genes: LAP3 or NPEPPS or ANPEP
   Evidence: PMID 16189153, 9751082

13. gamma-L-glutamyl-L-cysteine gamma-glutamyl cyclotransferase (5-oxoproline-forming), EC 2.3.2.4
   gamma-glutamyl-cysteine → 5-oxoproline + cysteine  (cytosol)
   Genes: GGCT or GGACT
   Evidence: PMID 6137189

14. glutathione:hydrogen-peroxide oxidoreductase, EC 1.11.1.9, 1.11.1.15
   2 GSH + H2O2 → GSSG + 2 H2O  (extracellular)
   Genes: GPX7 or PRDX1 or PRDX6 or PRDX5 or GPX8 or PRDX3 or GPX4 or PRDX2 or GPX2 or GPX6 or GPX3 or GPX5 or GPX1
   Evidence: PMID 12427732, 2229017, 25178, 28781, 4209402, 6882790, 7437054

15. glutathione gamma-glutamylaminopeptidase, EC 2.3.2.2, 3.4.11.4
   GSH + H2O → cys-gly + glutamate  (extracellular)
   Genes: GGT5 or GGT1 or GGTLC2 or GGT7 or GGT6 or GGTLC3
   Evidence: PMID 1968061, 3511062

16. glutathione:NAD+ oxidoreductase, EC 1.8.1.7
   GSSG + H+ + NADH → 2 GSH + NAD+  (mitochondria)
   Genes: GSR
   Evidence: PMID 10781871, 12821209, 237878, 31912, 4380255, 8981046, 9621574

17. glutathione:hydrogen-peroxide oxidoreductase, EC 1.11.1.9, 1.11.1.15
   2 GSH + H2O2 → GSSG + 2 H2O  (mitochondria)
   Genes: GPX7 or PRDX1 or PRDX6 or PRDX5 or GPX8 or PRDX3 or GPX4 or PRDX2 or GPX2 or GPX6 or GPX3 or GPX5 or GPX1
   Evidence: PMID 12427732, 2229017, 25178, 28781, 4209402, 6882790, 7437054

Genes: GSR, OPLAH, ADH5, ESD, GPX7, PRDX1, PRDX6, PRDX5, GPX8, PRDX3, GPX4, PRDX2, GPX2, GPX6, GPX3, GPX5, GPX1, GGT5, GGT1, GGTLC2, GGT7, GGT6, GGTLC3, GCLC, GCLM, GSS, LAP3, NPEPPS, ANPEP, GGCT, GGACT, GGTLC1